One subsystem of Core_model_1_0_0_alpha (Subasree514/Flux_Simulations), a genome-scale metabolic model of an organism or community that the file does not name: 4 reactions.

1. RIBULP3EPIM-RXN:ribulose phosphate 3-epimerase, EC 5.1.3.1
   RIBULOSE-5P ⇌ XYLULOSE-5-PHOSPHATE  (cytoplasm)

2. RIBULP3EPIM-RXN:ribulose phosphate 3-epimerase, EC 5.1.3.1
   RIBULOSE-5P ⇌ XYLULOSE-5-PHOSPHATE  (plastid)

3. 1TRANSKETO-RXN:Transketolase, EC 2.2.1.1
   Glyceraldehyde3-phosphate + D-SEDOHEPTULOSE-7-P ⇌ XYLULOSE-5-PHOSPHATE + RIBOSE_5P  (plastid)

4. 2TRANSKETO-RXN:Transketolase, EC 2.2.1.1
   XYLULOSE-5-PHOSPHATE + ERYTHROSE-4P ⇌ FRUCTOSE-6P + Glyceraldehyde3-phosphate  (plastid)

Subsystem: pentose phosphate pathway (partial)